# Cardiolipin Biosynthesis CL(15:1(9Z)/16:1(9Z)/15:1(11Z)/16:1(9Z)) (PW012360)

Organism: Saccharomyces cerevisiae S288C
Source: YMDB

## Proteins
Probable 1-acyl-sn-glycerol-3-phosphate acyltransferase (SLC1, YDL052C, P33333); Glycerol-3-phosphate O-acyltransferase 1 (GPT1, YBL011W, P32784); Glycerol-3-phosphate O-acyltransferase 2 (GPT2, YKR067W, P36148); Lysophospholipid acyltransferase (ALE1, YOR175C, Q08548); CDP-diacylglycerol--glycerol-3-phosphate 3-phosphatidyltransferase (PGS1, YCL004W, P25578); Phosphatidate cytidylyltransferase (CDS1, YBR029C, P38221); Cardiolipin synthase (CRD1, YDL142C, Q07560); Lipase 5 (TGL5, YOR081C, Q12043); Lipase 4 (TGL4, YKR089C, P36165); Phosphatidylglycerophosphatase GEP4, mitochondrial (GEP4, YHR100C, P38812); Taz1p (N1NWI7); Cld1p (N1P9W4); Mitochondrial distribution and morphology protein 35 (MDM35, YKL053C-A, O60200); Mitochondrial distribution and morphology protein 10 (MDM10, YAL010C, P18409); Maintenance of mitochondrial morphology protein 1 (MMM1, YLL006W, P41800); Mitochondrial distribution and morphology protein 34 (MDM34, YGL219C, P53083); Phosphatidate cytidylyltransferase, mitochondrial (TAM41, YGR046W, P53230); Protein UPS1, mitochondrial (UPS1, YLR193C, Q05776); Lysophosphatidic acid:oleoyl-CoA acyltransferase 1 (LOA1, YPR139C, Q06508); Mitochondrial distribution and morphology protein 12 (MDM12, YOL009C, Q92328)

## Metabolites
Coenzyme A; Glycerol 3-phosphate; Pyrophosphate; LPA(16:0/0:0); Cytidine triphosphate; Palmityl-CoA; Dihydroxyacetone phosphate; Cytidine monophosphate; NADPH; NADP; hexadec-2-enoyl-CoA; palmitoyl-CoA; hydron; water; phosphate; PA(16:0/16:1(9Z)); CL(15:1(9Z)/16:1(9Z)/15:1(11Z)/16:1(9Z)); 1-MLCL(0:0/16:0/16:0/16:0); 2-MLCL(16:0/16:0/16:0/0:0); CDP-DG(15:1(11Z)/16:1(9Z)); CDP-DG(15:1(9Z)/16:1(9Z)); PA(15:1(9Z)/16:1(9Z)); PGP(15:1(9Z)/16:1(9Z)); PG(15:1(9Z)/16:1(9Z)); Glycerone phosphate

## Reactions of these enzymes among the pathway's metabolites
1. PA(15:1(9Z)/16:1(9Z)) + Hydrogen Ion + Cytidine triphosphate => Pyrophosphate + CDP-DG(15:1(9Z)/16:1(9Z)); enzyme: Phosphatidate cytidylyltransferase (CDS1), Phosphatidate cytidylyltransferase, mitochondrial (TAM41)
2. CDP-DG(15:1(9Z)/16:1(9Z)) + Glycerol 3-phosphate => PGP(15:1(9Z)/16:1(9Z)) + Hydrogen Ion + Cytidine monophosphate; enzyme: CDP-diacylglycerol--glycerol-3-phosphate 3-phosphatidyltransferase (PGS1)
3. PGP(15:1(9Z)/16:1(9Z)) + Water => Phosphate + PG(15:1(9Z)/16:1(9Z)); enzyme: Phosphatidylglycerophosphatase GEP4, mitochondrial (GEP4)
4. PG(15:1(9Z)/16:1(9Z)) + CDP-DG(15:1(11Z)/16:1(9Z)) => Cytidine monophosphate + Hydrogen Ion + CL(15:1(9Z)/16:1(9Z)/15:1(11Z)/16:1(9Z)); enzyme: Cardiolipin synthase (CRD1)
5. CL(15:1(9Z)/16:1(9Z)/15:1(11Z)/16:1(9Z)) => 1-MLCL(0:0/16:0/16:0/16:0); enzyme: Cld1p (N1P9W4)
6. 2-MLCL(16:0/16:0/16:0/0:0) => CL(15:1(9Z)/16:1(9Z)/15:1(11Z)/16:1(9Z)); enzyme: Taz1p (N1NWI7)